Lactobacillus composti DSM 18527 = JCM 14202 (Tjmoutinho/Lactobacillus): Starch and sucrose metabolism
Organism: Agrilactobacillus composti DSM 18527 = JCM 14202
12 reactions and 18 genes.
The model file names no subsystems; reactions are grouped by the subsystem or pathway that their identifiers have in BiGG, VMH, KEGG or MetaCyc, so a group may be only a fragment of its pathway.

- ATP + Glucose-1-phosphate ⇌ PPi + ADPglucose in the cytosol. ATP:alpha-D-glucose-1-phosphate adenylyltransferase (EC 2.7.7.27), encoded by 1423734_._3_._peg_._1091 and 1423734_._3_._peg_._1092.
- Phosphate + TRHL ⇌ D-Glucose + beta-D-Glucose 1-phosphate in the cytosol. alpha,alpha-Trehalose:orthophosphate beta-D-glucosyltransferase (EC 2.4.1.64), encoded by 1423734_._3_._peg_._1011.
- Phosphate + Maltose ⇌ D-Glucose + beta-D-Glucose 1-phosphate in the cytosol. Maltose:phosphate 1-beta-D-glucosyltransferase (EC 2.4.1.8), encoded by 1423734_._3_._peg_._1011.
- H2O + Trehalose 6-phosphate ⇌ D-Glucose + D-glucose-6-phosphate in the cytosol. alpha,alpha-Trehalose-6-phosphate phosphoglucohydrolase (EC 3.2.1.122, 3.2.1.93), encoded by 1423734_._3_._peg_._540 or 1423734_._3_._peg_._995.
- H2O + Amylotriose ⇌ D-Glucose + Maltose in the cytosol. Maltodextrin glucosidase (maltotriose) (EC 2.4.1.8, 3.2.1.20), encoded by 1423734_._3_._peg_._1018 or 1423734_._3_._peg_._1042.
- H2O + Starch ⇌ D-Glucose + Amylose in the cytosol. Dextrin 6-alpha-D-glucanohydrolase (EC 3.2.1.33), encoded by 1423734_._3_._peg_._2010.
- H2O + TRHL ⇌ 2 D-Glucose in the cytosol. alpha,alpha-Trehalose glucohydrolase (EC 3.2.1.28), encoded by 1423734_._3_._peg_._342.
- H2O + Maltose → 2 D-Glucose in the cytosol. maltose glucohydrolase (EC 3.2.1.20), encoded by (1423734_._3_._peg_._1018 or 1423734_._3_._peg_._1042) or 1423734_._3_._peg_._2078.
- beta-D-Glucose 1-phosphate ⇌ beta-D-Glucose 6-phosphate in the cytosol. beta-D-Glucose 1-phosphate 1,6-phosphomutase (EC 5.4.2.6), encoded by 1423734_._3_._peg_._1010 or 1423734_._3_._peg_._1010.
- H2O + CELB → 2 beta-D-Glucose in the cytosol. cellobiose glucohydrolase (EC 3.2.1.21), encoded by 1423734_._3_._peg_._1638 or 1423734_._3_._peg_._1848 or 1423734_._3_._peg_._2079 or 1423734_._3_._peg_._2807 or 1423734_._3_._peg_._987 or 1423734_._3_._peg_._989.
- H+ + Glucose-1-phosphate + 1,3-Bisphospho-D-glycerate ⇌ 3-Phosphoglycerate + alpha-D-glucose-1,6-biphosphate in the cytosol. 3-phospho-D-glyceroyl-phosphate:alpha-D-glucose-1-phosphate 6-phosphotransferase (EC 2.7.1.106), encoded by 1423734_._3_._peg_._2476.
- H2O + CELB → 2 D-Glucose in the cytosol. cellobiose glucohydrolase (EC 3.2.1.21, 3.2.1.74), encoded by 1423734_._3_._peg_._1638 or 1423734_._3_._peg_._1848 or 1423734_._3_._peg_._2079 or 1423734_._3_._peg_._2807 or 1423734_._3_._peg_._987 or 1423734_._3_._peg_._989.